Pyruvate metabolism in Saccharomyces cerevisiae S288C
Subsystem of Model Exported from COBRA Toolbox (hongzhonglu/yeast_GEM_multi_omics_analysis), a genome-scale metabolic model of Saccharomyces cerevisiae S288C. It holds 17 reactions and 24 genes.

reaction | equation | compartment | EC | gene rule | PMID
acetyl-CoA synthetase | acetate + ATP + CoA -> acetyl-CoA + AMP + diphosphate | cytoplasm | - | ACS1 [YAL054C] or ACS2 [YLR153C] | -
malate synthase | acetyl-CoA + glyoxylate + H2O -> (S)-malate + CoA + H+ | cytoplasm | - | DAL7 [YIR031C] or MLS1 [YNL117W] | -
aldehyde dehydrogenase (acetylaldehyde, NADP) | acetaldehyde + H2O + NADP(+) -> acetate + 2 H+ + NADPH | cytoplasm | - | ALD5 [YER073W] or ALD4 [YOR374W] | -
acetyl-CoA synthetase | acetate + ATP + CoA -> acetyl-CoA + AMP + diphosphate | cytoplasm | - | ACS1 [YAL054C] | -
homocitrate synthase | 2-oxoglutarate + acetyl-CoA + H2O -> CoA + H+ + homocitrate | cytoplasm | - | LYS21 [YDL131W] or LYS20 [YDL182W] | -
homocitrate synthase | 2-oxoglutarate + acetyl-CoA + H2O -> CoA + H+ + homocitrate | cytoplasm | - | LYS21 [YDL131W] or LYS20 [YDL182W] | -
malic enzyme (NAD) | (S)-malate + NAD -> CO2 + NADH + pyruvate | cytoplasm | - | MAE1 [YKL029C] | -
(R)-2-hydroxyglutarate:pyruvate oxidoreductase | pyruvate + 2-hydroxyglutarate -> (R)-lactate + 2-oxoglutarate | cytoplasm | - | DLD2 [YDL178W] or DLD3 [YEL071W] | -
(R)-lactate:ferricytochrome-c 2-oxidoreductase | (R)-lactate + 2 ferricytochrome c -> 2 ferrocytochrome c + pyruvate | cytoplasm | - | (DLD2 [YDL178W] and CYC7 [YEL039C]) or (DLD2 [YDL178W] and CYC1 [YJR048W]) | -
malic enzyme (NADP) | (S)-malate + NADP(+) -> CO2 + NADPH + pyruvate | cytoplasm | - | MAE1 [YKL029C] | -
(R)-lactate:ferricytochrome-c 2-oxidoreductase | (R)-lactate + 2 ferricytochrome c -> 2 ferrocytochrome c + pyruvate | cytoplasm | - | (DLD1 [YDL174C] and CYC7 [YEL039C]) or (DLD1 [YDL174C] and CYC1 [YJR048W]) or (CYC7 [YEL039C] and DLD3 [YEL071W]) or (DLD3 [YEL071W] and CYC1 [YJR048W]) | -
pyruvate carboxylase | ATP + bicarbonate + pyruvate -> ADP + H+ + oxaloacetate + phosphate | cytoplasm | - | PYC2 [YBR218C] or PYC1 [YGL062W] | -
hydroxyacylglutathione hydrolase | (R)-S-lactoylglutathione + H2O -> (R)-lactate + glutathione + H+ | cytoplasm | - | GLO2 [YDR272W] | -
(R)-lactate hydro-lyase | (R)-lactate + H+ <-> H2O + methylglyoxal | cytoplasm | - | HSP31 [YDR533C] or SNO4 [YMR322C] or HSP33 [YOR391C] or HSP32 [YPL280W] | -
L-lactaldehyde:NADP+ 1-oxidoreductase | H+ + methylglyoxal + NADPH -> (S)-lactaldehyde + NADP(+) | cytoplasm | - | GRE3 [YHR104W] or GRE2 [YOL151W] | -
lactaldehyde dehydrogenase | (S)-lactaldehyde + H2O + NAD -> (S)-lactate + 2 H+ + NADH | cytoplasm | - | GRE2 [YOL151W] | -
lactoylglutathione lyase | glutathione + methylglyoxal -> (R)-S-lactoylglutathione | cytoplasm | - | GLO1 [YML004C] | -

Genes: DLD1, CYC7, CYC1, DLD3, DLD2, ACS1, ACS2, ALD5, ALD4, LYS21, LYS20, GLO2, GRE3, GRE2, GLO1, DAL7, MLS1, MAE1, PYC2, PYC1, HSP31, SNO4, HSP33, HSP32